One subsystem of Lactobacillus plantarum strain FlyG8.1.2 (Tjmoutinho/Lactobacillus), a genome-scale metabolic model of Lactiplantibacillus plantarum: 4 reactions and 1 gene.
The model file names no subsystems; reactions are grouped by the subsystem or pathway that their identifiers have in BiGG, VMH, KEGG or MetaCyc, so a group may be only a fragment of its pathway.

reaction | equation | compartment | EC | gene rule | PMID
rxn07312 | S-Adenosyl-L-methionine + Cycloartenol <=> S-Adenosyl-homocysteine + H+ + 24-Methylenecycloartanol | cytosol | 2.1.1.41 | 1590_._605_._peg_._290 | -
S-Adenosyl-L-methionine:zymosterol C-methyltransferase | S-Adenosyl-L-methionine + Zymosterol <=> S-Adenosyl-homocysteine + H+ + Fecosterol | cytosol | 2.1.1.41 | 1590_._605_._peg_._290 | -
(S)-2,3-Epoxysqualene mutase (cyclizing, lanosterol-forming) | Lanosterol => Squalene 2,3-oxide | cytosol | 5.4.99.7 | - | -
squalene,NADPH:oxygen oxidoreductase (2,3-epoxidizing) | H2O + NADP + Squalene 2,3-oxide => NADPH + O2 + H+ + Supraene | cytosol | 1.14.13.132, 1.14.99.7 | - | -

Subsystem: Steroid biosynthesis